AGORA2 Escherichia coli 2860050: genome-scale metabolic model of Escherichia coli 2860050 (version 2.01)
AGORA2 reconstructs the metabolism of human-associated microbes: drafts from KBase/ModelSEED refined with the DEMETER pipeline (Heinken et al. 2023, PMID 36658342).

The model has 3624 reactions, 3142 metabolites and 1392 genes. Metabolites by compartment: cytosol 2014, extracellular space 564, periplasm 564.

Subsystems (reactions, genes):
- Transport, periplasmatic: 1158, 0
- Exchange/demand reaction: 585, 115
- Glycerophospholipid metabolism: 203, 75
- Drug metabolism: 185, 4
- Fatty acid synthesis: 132, 13
- Nucleotide interconversion: 86, 76
- Cell wall biosynthesis: 49, 40
- Arginine and proline metabolism: 44, 67
- Reactions with no subsystem: 41, 18
- Glycolysis/gluconeogenesis: 38, 68
- Xenobiotics metabolism: 36, 41
- Phenylalanine metabolism: 34, 40
- Pyruvate metabolism: 34, 68
- Valine, leucine, and isoleucine metabolism: 32, 35
- Pentose phosphate pathway: 31, 41
- Lipopolysaccharide biosynthesis: 31, 32
- Pentose and glucuronate interconversions: 30, 48
- Methionine and cysteine metabolism: 30, 39
- Folate metabolism: 29, 32
- Ubiquinone and other terpenoid-quinone biosynthesis: 28, 17
- Fructose and mannose metabolism: 27, 49
- Citric acid cycle: 26, 38
- Starch and sucrose metabolism: 26, 32
- Flavonoid, isoflavonoid, and polyphenol metabolism: 24, 22
- Pyrimidine synthesis: 23, 21
- Glycine, serine, alanine, and threonine metabolism: 22, 39
- Glyoxylate and dicarboxylate metabolism: 21, 43
- Lysine metabolism: 21, 23
- Fatty acid oxidation: 21, 19
- Vitamin B12 metabolism: 21, 14
- Terpenoid backbone biosynthesis: 20, 16
- Tyrosine metabolism: 19, 33
- Biotin metabolism: 19, 12
- NAD metabolism: 19, 25
- Propanoate metabolism: 18, 32
- Tryptophan metabolism: 18, 26
- Peptide metabolism: 18, 9
- Purine catabolism: 17, 23
- Miscellaneous: 17, 33
- Aminosugar metabolism: 17, 28
- Histidine metabolism: 17, 19
- Pyrimidine catabolism: 16, 19
- Vitamin B6 metabolism: 15, 19
- Vitamin B2 metabolism: 15, 19
- Thiamine metabolism: 15, 22
- CoA synthesis: 13, 11
- Glutamate metabolism: 13, 24
- Sulfur metabolism: 13, 19
- Purine synthesis: 13, 14
- Galactose metabolism: 13, 21
- Alanine and aspartate metabolism: 12, 17
- Glutathione metabolism: 11, 22
- Urea cycle: 10, 21
- Sphingolipid metabolism: 10, 7
- Butanoate metabolism: 9, 8
- Heme synthesis: 9, 10
- Inositol phosphate metabolism: 9, 8
- Ascorbate and aldarate metabolism: 8, 14
- Beta-alanine metabolism: 8, 18
- Nitrogen metabolism: 7, 6
- Aminobenzoate degradation: 6, 10
- Bile acid metabolism: 6, 2
- Plant polysaccharide degradation: 6, 5
- Nucleotide sugar metabolism: 6, 16
- N-glycan degradation: 6, 7
- Others: 6, 8
- Vitamin A metabolism: 6, 13
- Methane metabolism: 5, 6
- Cholesterol metabolism: 5, 5
- O-glycan degradation: 5, 3
- Unassigned: 5, 9
- Nucleotide salvage pathway: 4, 7
- Phenylpropanoid biosynthesis: 4, 2
- Squalene and cholesterol synthesis: 4, 7
- Geraniol degradation: 4, 9
- Zeatin biosynthesis: 3, 4
- Fluorobenzoate degradation: 3, 1
- Benzoate degradation: 3, 2
- Tetrahydrobiopterin metabolism: 3, 2
- Fatty acid biosynthesis: 3, 2
- Taurine and hypotaurine metabolism: 3, 8
- ROS detoxification: 3, 8
- Toluene degradation: 2, 3
- Atrazine degradation: 2, 2
- Oxidative phosphorylation: 2, 3
- Steroid metabolism: 2, 4
- Biosynthesis of siderophore group nonribosomal peptides: 2, 3
- Primary amine metabolism: 2, 2
- tRNA Charging: 2, 3
- Bile acid synthesis: 2, 10
- Histone phosphorylation: 2, 5
- Limonene and pinene degradation: 2, 3
- Naphthalene degradation: 2, 2
- CoA catabolism: 2, 3
- Selenoamino acid metabolism: 2, 4
- Carbon fixation pathways in prokaryotes: 1, 4
- Glycine, serine and threonine metabolism: 1, 1
- Transport, extracellular: 1, 0
- C5-branched dibasic acid metabolism: 1, 2
- Nicotine degradation: 1, 1
- Heparan sulfate degradation: 1, 1
- Glycosphingolipid metabolism: 1, 2
- Arachidonic acid metabolism: 1, 2
- D-Arginine and D-ornithine metabolism: 1, 2
- Cyanoamino acid metabolism: 1, 3
- Lipoate metabolism: 1, 2
- Carbon fixation in photosynthetic organisms: 1, 1
- Isoquinoline alkaloid biosynthesis: 1, 1